Respiration in Proteus mirabilis WGLW4
Subsystem of AGORA2 Proteus mirabilis WGLW4, a genome-scale metabolic model of Proteus mirabilis WGLW4, version 2.01. It holds 26 reactions and 26 genes.
Reactions are grouped by the subsystem they have in other AGORA2 strains.

1. ATP synthase (four protons for one ATP), periplasmatic
   ADP [cytoplasm] + 4 H+ [periplasm] + phosphate [cytoplasm] => ATP [cytoplasm] + H2O [cytoplasm] + 3 H+ [cytoplasm]

2. cytochrome oxidase bd (ubiquinol-8: 2 protons), periplasmatic
   2 H+ [cytoplasm] + 0.5 O2 [cytoplasm] + Ubiquinol-8 [cytoplasm] => H2O [cytoplasm] + 2 H+ [periplasm] + Ubiquinone-8 [cytoplasm]

3. formate dehydrogenase (quinone-8: 2 protons), periplasmatic
   Formate [cytoplasm] + 3 H+ [cytoplasm] + Ubiquinone-8 [cytoplasm] => CO2 [cytoplasm] + 2 H+ [periplasm] + Ubiquinol-8 [cytoplasm]

4. Fe2 NAD oxidoreductase
   2 Fe2+ + H+ + NAD+ <=> 2 Fe3+ + NADH  (cytoplasm)
   Genes: HMPREF1310_RS06725 or HMPREF1310_RS12720

5. flavin reductase (NAD), EC 1.5.1.36, 1.5.1.41
   H+ + NADH + Riboflavin => NAD+ + Reduced riboflavin  (cytoplasm)
   Genes: HMPREF1310_RS04845

6. ferredoxin oxidoreductase, EC 1.18.1.2
   Reduced ferredoxin + NADP+ <=> Oxidized ferredoxin + H+ + NADPH  (cytoplasm)
   Genes: HMPREF1310_RS00470 or WP_004249898.1

7. hydrogenase (ubiquinone-8: 2 protons), periplasmatic
   Hydrogen [cytoplasm] + 2 H+ [cytoplasm] + Ubiquinone-8 [cytoplasm] => 2 H+ [periplasm] + Ubiquinol-8 [cytoplasm]

8. NADH dehydrogenase (ubiquinone-8 ), EC 1.6.5.3
   H+ + NADH + Ubiquinone-8 => NAD+ + Ubiquinol-8  (cytoplasm)
   Genes: WP_004245690.1 or HMPREF1310_RS11565 or WP_004247101.1

9. NADH dehydrogenase (ubiquinone-8 & 3.5 protons), periplasmatic
   4.5 H+ [cytoplasm] + NADH [cytoplasm] + Ubiquinone-8 [cytoplasm] => 3.5 H+ [periplasm] + NAD+ [cytoplasm] + Ubiquinol-8 [cytoplasm]

10. Nitrate reductase (Ubiquinol-8), periplasmatic
   2 H+ [cytoplasm] + Nitrate [cytoplasm] + Ubiquinol-8 [cytoplasm] => H2O [cytoplasm] + 2 H+ [periplasm] + Nitrite [cytoplasm] + Ubiquinone-8 [cytoplasm]

11. nitrite Reductase (NADH), EC 1.7.1.15
   5 H+ + 3 NADH + Nitrite => 2 H2O + 3 NAD+ + Ammonium  (cytoplasm)
   Genes: 1125693.3.1716_50.peg or 1125693.3.1717_51.peg

12. Nitrite reductase (NADP), EC 1.7.1.4
   5 H+ + 3 NADPH + Nitrite => 2 H2O + 3 NADP+ + Ammonium  (cytoplasm)
   Genes: 1125693.3.1716_50.peg or 1125693.3.1717_51.peg

13. sn-glycerol 3-phosphate:quinone oxidoreductase
   Glycerol 3-phosphate + Chinone <=> Dihydroxyacetone phosphate + Hydroquinone  (cytoplasm)
   Genes: WP_004246748.1 or WP_004246453.1

14. Cytochrome oxidase, proton pump (Menaquinol), periplasmatic
   4 H+ [cytoplasm] + Menaquinol 8 [cytoplasm] + 0.5 O2 [cytoplasm] => H2O [cytoplasm] + 4 H+ [periplasm] + Menaquinone 8 [cytoplasm]

15. Hydrogenase (menaquinone8: 2 protons), periplasmatic
   Hydrogen [cytoplasm] + 2 H+ [cytoplasm] + Menaquinone 8 [cytoplasm] => 2 H+ [periplasm] + Menaquinol 8 [cytoplasm]

16. cytochrome oxidase bd (menaquinol-8: 2 protons), periplasmatic
   2 H+ [cytoplasm] + Menaquinol 8 [cytoplasm] + 0.5 O2 [cytoplasm] => H2O [cytoplasm] + 2 H+ [periplasm] + Menaquinone 8 [cytoplasm]

17. NADH dehydrogenase (menaquinone-8 & 0 protons), EC 1.6.5.3
   H+ + Menaquinone 8 + NADH => Menaquinol 8 + NAD+  (cytoplasm)
   Genes: HMPREF1310_RS11565 or WP_004247101.1 or WP_004245690.1

18. Dimethyl sulfoxide reductase (Menaquinol 8), EC 1.8.5.3
   Dimethyl sulfoxide + Menaquinol 8 => Dimethyl sulfide + H2O + Menaquinone 8  (cytoplasm)
   Genes: (HMPREF1310_RS07225 or HMPREF1310_RS10035 or HMPREF1310_RS15015 or HMPREF1310_RS01625 or HMPREF1310_RS09890) and (HMPREF1310_RS09885 or HMPREF1310_RS01630 or HMPREF1310_RS15010 or HMPREF1310_RS10040) and (HMPREF1310_RS01620 or HMPREF1310_RS09895 or HMPREF1310_RS07220)

19. Dimethyl sulfoxide reductase (Menaquinol), periplasmatic
   Dimethyl sulfoxide [periplasm] + Menaquinol 8 [cytoplasm] => Dimethyl sulfide [periplasm] + H2O [periplasm] + Menaquinone 8 [cytoplasm]

20. Nitrate reductase (Menaquinol-8), periplasmatic
   2 H+ [cytoplasm] + Menaquinol 8 [cytoplasm] + Nitrate [cytoplasm] => H2O [cytoplasm] + 2 H+ [periplasm] + Menaquinone 8 [cytoplasm] + Nitrite [cytoplasm]

21. Trimethylamine N-oxide reductase (menaquinol 8), EC 1.6.6.9
   H+ + Menaquinol 8 + Trimethylamine N-oxide => H2O + Menaquinone 8 + trimethylamine  (cytoplasm)
   Genes: (HMPREF1310_RS01630 or HMPREF1310_RS09885 or HMPREF1310_RS15010 or HMPREF1310_RS10040) and (HMPREF1310_RS09890 or HMPREF1310_RS01625 or HMPREF1310_RS15015 or HMPREF1310_RS10035 or HMPREF1310_RS07225) and (HMPREF1310_RS07220 or HMPREF1310_RS01620 or HMPREF1310_RS09895)

22. Dimethyl sulfoxide reductase (Demethylmenaquinol 8), EC 1.8.5.3
   2-Demethylmenaquinol 8 + Dimethyl sulfoxide => 2-Demethylmenaquinone 8 + Dimethyl sulfide + H2O  (cytoplasm)
   Genes: (HMPREF1310_RS09885 or HMPREF1310_RS01630 or HMPREF1310_RS15010 or HMPREF1310_RS10040) and (HMPREF1310_RS09890 or HMPREF1310_RS15015 or HMPREF1310_RS01625 or HMPREF1310_RS10035 or HMPREF1310_RS07225) and (HMPREF1310_RS01620 or HMPREF1310_RS09895 or HMPREF1310_RS07220)

23. Hydrogenase (Demethylmenaquinone-8: 2 protons), EC 1.12.99.6
   2-Demethylmenaquinone 8 + Hydrogen => 2-Demethylmenaquinol 8  (cytoplasm)
   Genes: HMPREF1310_RS15645 and HMPREF1310_RS15660

24. Dimethyl sulfoxide reductase (2-demethylmenaquinone), periplasmatic
   2-Demethylmenaquinol 8 [cytoplasm] + Dimethyl sulfoxide [periplasm] => 2-Demethylmenaquinone 8 [cytoplasm] + Dimethyl sulfide [periplasm] + H2O [periplasm]

25. NADH dehydrogenase (demethylmenaquinone-8 & 0 protons), EC 1.6.5.3
   2-Demethylmenaquinone 8 + H+ + NADH => 2-Demethylmenaquinol 8 + NAD+  (cytoplasm)
   Genes: WP_004245690.1 or HMPREF1310_RS11565 or WP_004247101.1

26. Trimethylamine N-oxide reductase (demethylmenaquinol 8), EC 1.6.6.9
   2-Demethylmenaquinol 8 + H+ + Trimethylamine N-oxide => 2-Demethylmenaquinone 8 + H2O + trimethylamine  (cytoplasm)
   Genes: (HMPREF1310_RS09890 or HMPREF1310_RS15015 or HMPREF1310_RS01625 or HMPREF1310_RS10035 or HMPREF1310_RS07225) and (HMPREF1310_RS15010 or HMPREF1310_RS10040 or HMPREF1310_RS09885 or HMPREF1310_RS01630) and (HMPREF1310_RS07220 or HMPREF1310_RS09895 or HMPREF1310_RS01620)

Genes: HMPREF1310_RS07225, HMPREF1310_RS10035, HMPREF1310_RS15015, HMPREF1310_RS01625, HMPREF1310_RS09890, HMPREF1310_RS09885, HMPREF1310_RS01630, HMPREF1310_RS15010, HMPREF1310_RS10040, HMPREF1310_RS01620, HMPREF1310_RS09895, HMPREF1310_RS07220, HMPREF1310_RS06725, HMPREF1310_RS12720, HMPREF1310_RS04845, HMPREF1310_RS00470, WP_004249898.1, HMPREF1310_RS15645, HMPREF1310_RS15660, HMPREF1310_RS11565, WP_004247101.1, WP_004245690.1, 1125693.3.1716_50.peg, 1125693.3.1717_51.peg, WP_004246748.1, WP_004246453.1